One subsystem of blankName (saracardoso/Metabolic_Models), a genome-scale metabolic model of Homo sapiens: 21 reactions and 78 genes.

1. MAR00787, EC 3.2.1.45
   glucosylceramide pool + H2O → ceramide pool + glucose  (lysosome)
   Genes: GBA1 or SAPCD1 Closed in the default model.

2. MAR00794, EC 3.1.6.2
   dehydroepiandrosterone sulfate + H2O → dehydroepiandrosterone + H+ + sulfate  (cytosol)
   Genes: STS Closed in the default model.

3. MAR00797, EC 3.1.4.12
   H2O + SM pool → ceramide pool + H+ + phosphocholine  (lysosome)
   Genes: SMPD3 or SMPD2 or SMPD4 or SMPD1 or ENPP7 Closed in the default model.

4. MAR00808, EC 3.2.1.52
   globoside + H2O → globotriaosylceramide + N-acetylgalactosamine  (lysosome)
   Genes: HEXB or HEXD or HEXA

5. MAR00804, EC 3.2.1.52
   globotriaosylceramide + H2O → galactose + LacCer pool  (lysosome)
   Genes: HEXB or HEXD or HEXA

6. MAR00832, EC 3.2.1.23
   GM1 + H2O → galactose + GM2  (lysosome)
   Genes: LCT and GLB1L and GLB1 and TMPPE Closed in the default model.

7. MAR00835
   GM2 + GM2A → GM2A-GM2  (lysosome)
   Genes: GM2A

8. MAR00836, EC 3.2.1.52
   GM2A-GM2 + H2O → GM2A + GM3 + N-acetylgalactosamine  (lysosome)
   Genes: HEXB or HEXD or HEXA

9. MAR00826, EC 3.2.1.18
   GM3 + H2O → LacCer pool + N-acetylneuraminate  (lysosome)
   Genes: NEU2 or NEU3 or NEU4 or NEU1

10. MAR00914, EC 3.2.1.46
   H2O + psychosine → galactose + sphingosine  (lysosome)
   Genes: GALC
   Evidence: PMID 8281145 Closed in the default model.

11. MAR00919, EC 2.4.1.45
   ceramide pool + UDP-galactose → D-galactosyl-N-acylsphingosine + H+ + UDP  (cytosol)
   Genes: UGT8
   Evidence: PMID 9125199, 423891, 423891, 423891, 9125199, 9125199

12. MAR00924, EC 2.4.1.-
   D-galactosyl-N-acylsphingosine + UDP-galactose → digalactosylceramide + H+ + UDP  (cytosol)
   Genes: GLT8D1 or B4GALT7 or PIGV or PIGB or POMGNT1 or B4GALT1 or UGGT2 or GALNTL5 or GALNT7 or B4GALT2 or A4GNT or B4GALT6 or PIGZ or GLT8D2 or B4GALT4 or GCNT7 or STT3A or UGGT1 or B4GALNT3 or PIGM or OGT or GBGT1 or B3GNT7 or B4GALT5 or B4GALT3 or B3GALT2 or B3GALNT2 or POGLUT1 or STT3B or B4GALNT2 or MGAT5B or B3GNT2 or B3GALT1 or FUT9 or POFUT3 or QTGAL or B3GNT4 or B3GNT5 or B3GNT8 or B3GNT3 or FUT7 or B4GALNT4 or B3GALT5 or B3GLCT or ALG1L1P or FUT4 or POFUT4 or B3GNT6 or GLT6D1 or MGAT4D or B3GNT9 or ALG1L2
   Evidence: PMID 7930586, 7930586, 7930586 Closed in the default model.

13. MAR00920, EC 2.4.1.45
   ceramide pool + UDP-galactose → D-galactosyl-N-acylsphingosine + H+ + UDP  (Golgi apparatus)
   Genes: UGT8
   Evidence: PMID 9125199, 423891, 423891, 423891, 9125199, 9125199

14. MAR00925, EC 2.4.1.-
   D-galactosyl-N-acylsphingosine + UDP-galactose → digalactosylceramide + H+ + UDP  (Golgi apparatus)
   Genes: GLT8D1 or B4GALT7 or PIGV or PIGB or POMGNT1 or B4GALT1 or UGGT2 or GALNTL5 or GALNT7 or B4GALT2 or A4GNT or B4GALT6 or PIGZ or GLT8D2 or B4GALT4 or GCNT7 or STT3A or UGGT1 or B4GALNT3 or PIGM or OGT or GBGT1 or B3GNT7 or B4GALT5 or B4GALT3 or B3GALT2 or B3GALNT2 or POGLUT1 or STT3B or B4GALNT2 or MGAT5B or B3GNT2 or B3GALT1 or FUT9 or POFUT3 or QTGAL or B3GNT4 or B3GNT5 or B3GNT8 or B3GNT3 or FUT7 or B4GALNT4 or B3GALT5 or B3GLCT or ALG1L1P or FUT4 or POFUT4 or B3GNT6 or GLT6D1 or MGAT4D or B3GNT9 or ALG1L2
   Evidence: PMID 7930586, 7930586, 7930586 Closed in the default model.

15. MAR00921, EC 2.4.1.45
   ceramide pool + UDP-galactose → D-galactosyl-N-acylsphingosine + H+ + UDP  (endoplasmic reticulum)
   Genes: UGT8
   Evidence: PMID 9125199, 423891, 423891, 423891, 9125199, 9125199

16. MAR00926, EC 2.4.1.-
   glucosylceramide pool + UDP-galactose → H+ + LacCer pool + UDP  (cytosol)
   Genes: GLT8D1 or B4GALT7 or PIGV or PIGB or POMGNT1 or B4GALT1 or UGGT2 or GALNTL5 or GALNT7 or B4GALT2 or A4GNT or B4GALT6 or PIGZ or GLT8D2 or B4GALT4 or GCNT7 or STT3A or UGGT1 or B4GALNT3 or PIGM or OGT or GBGT1 or B3GNT7 or B4GALT5 or B4GALT3 or B3GALT2 or B3GALNT2 or POGLUT1 or STT3B or B4GALNT2 or MGAT5B or B3GNT2 or B3GALT1 or FUT9 or POFUT3 or QTGAL or B3GNT4 or B3GNT5 or B3GNT8 or B3GNT3 or FUT7 or B4GALNT4 or B3GALT5 or B3GLCT or ALG1L1P or FUT4 or POFUT4 or B3GNT6 or GLT6D1 or MGAT4D or B3GNT9 or ALG1L2
   Evidence: PMID 11172001, 11172001, 11172001 Closed in the default model.

17. N-Acylsphingosine Galactosyltransferase, EC 2.4.1.47
   UDP-galactose + ceramide pool → H+ + UDP + D-galactosyl-N-acylsphingosine  (extracellular)
   Evidence: PMID 423891, 9125199 Closed in the default model.

18. N-Acylsphingosine Galactosyltransferase, EC 2.4.1.47
   UDP-galactose + ceramide pool → H+ + UDP + D-galactosyl-N-acylsphingosine  (nucleus)
   Evidence: PMID 423891, 9125199 Closed in the default model.

19. MAR00790, EC 3.1.6.8
   H2O + sulfatide → D-galactosyl-N-acylsphingosine + H+ + sulfate  (lysosome)
   Genes: ARSD or ARSA or ARSL Closed in the default model.

20. MAR00792, EC 2.8.2.11
   D-galactosyl-N-acylsphingosine + PAPS → H+ + PAP + sulfatide  (lysosome)
   Genes: GAL3ST1 Closed in the default model.

21. MAR00793, EC 3.2.1.46
   D-galactosyl-N-acylsphingosine + H2O → ceramide pool + glucose  (lysosome)
   Genes: GALC

Subsystem: Glycosphingolipid metabolism